Phosphatidylethanolamine Biosynthesis PE(22:2(13Z,16Z)/18:1(11Z)) (SMP0167064, PW168733)

Organism: Rattus norvegicus
Category: Metabolite Pathway / Metabolic
Propagated by homology from SMP0015699

Description
Phosphatidylethanolamines (PE) are a class of phospholipids that incorporate a phosphoric acid headgroup into a diacylglycerol backbone. They are the second most abundant phospholipid in eukaryotic cell membranes, and contrary to phosphatidylcholine, it is concentrated with phosphatidylserine in the cell membrane's inner leaflet. In Homo sapiens, there exist two phosphatidylethanolamine biosynthesis pathways. In the visualization, all enzymes that are dark green in colour are membrane-localized. The first pathway synthesizes phosphatidylethanolamine from ethanolamine via the Kennedy pathway. First, the cytosol-localized enzyme choline/ethanolamine kinase catalyzes the conversion of choline into phosphocholine. Second, choline-phosphate cytidylyltransferase, localized to the endoplasmic reticulum membrane, catalyzes the conversion of phosphocholine to CDP-choline. Last, choline/ethanolaminephosphotransferase catalyzes phosphatidylcholine biosynthesis from CDP-choline. It requires either magnesium or manganese ions as cofactors. Phosphatidylethanolamine is also synthesized from phosphatidylserine at the mitochondrial inner membrane by phosphatidylserine decarboxylase. Phosphatidylserine, itself, is synthesized using a base-exchange reaction with phosphatidylcholine. This reaction is catalyzed by phosphatidylserine synthase which is located in the endoplasmic reticulum membrane.

Proteins
Choline/ethanolamine kinase; Choline-phosphate cytidylyltransferase B; PhosphatidylSerine SYnthase; Choline/EthanolaminePhosphoTransferase

Genes in the diagram
Etnk2, Pcyt1b, Ptdss1, Pisd, Selenoi

Metabolites
Adenosine diphosphate; Adenosine triphosphate; Carbon dioxide; CDP-ethanolamine; Choline; Cytidine monophosphate; Cytidine triphosphate; DG(22:2(13Z,16Z)/18:1(11Z)/0:0); Ethanolamine; Hydrogen Ion; L-Serine; O-Phosphoethanolamine; PC(22:2(13Z,16Z)/18:1(11Z)); PE(22:2(13Z,16Z)/18:1(11Z)); Phosphatidylcholine; PS(22:2(13Z,16Z)/18:1(11Z)); Pyrophosphate

Reactions among these elements
1. Ethanolamine + Adenosine triphosphate => O-Phosphoethanolamine + Adenosine diphosphate + Hydrogen Ion; enzyme: Choline/ethanolamine kinase (Chka)
2. CDP-ethanolamine + DG(22:2(13Z,16Z)/18:1(11Z)/0:0) => Cytidine monophosphate + PE(22:2(13Z,16Z)/18:1(11Z)); enzyme: Choline/ethanolaminephosphotransferase
3. PC(22:2(13Z,16Z)/18:1(11Z)) + L-Serine => Choline + PS(22:2(13Z,16Z)/18:1(11Z)); enzyme: Phosphatidylserine synthase
4. PS(22:2(13Z,16Z)/18:1(11Z)) => PE(22:2(13Z,16Z)/18:1(11Z)) + Carbon dioxide; enzyme: Phosphatidylserine decarboxylase

References
PMID 15057822, PMID 15632090, PMID 22673903